A KEGG organism pathway
Organism: Dolichospermum sp. DL01 (Prokaryotes > Bacteria > Cyanobacteriota > Dolichospermum)
Genes are placed on KEGG's reference pathway by orthology. The organism may not use every step.
Only part of this genome's gene assignments is listed here. (part 3 of 3)

Further reactions
  10-Formyltetrahydrofolate <=> 5,10-Methenyltetrahydrofolate. 5,10-Methenyltetrahydrofolate + H2O <=> 10-Formyltetrahydrofolate + H+ (R01655, EC 3.5.4.9). Catalysed by methylenetetrahydrofolate dehydrogenase (NADP+) / methenyltetrahydrofolate cyclohydrolase: folD (HEQ26_04575).
  5,10-Methenyltetrahydrofolate <=> 5,10-Methylenetetrahydrofolate. 5,10-Methylenetetrahydrofolate + NADP+ <=> 5,10-Methenyltetrahydrofolate + NADPH (R01220, EC 1.5.1.5). Catalysed by methylenetetrahydrofolate dehydrogenase (NADP+) / methenyltetrahydrofolate cyclohydrolase: folD.
  Thiamin monophosphate <=> Thiamine. Thiamin monophosphate + H2O <=> Thiamine + Orthophosphate (R02135, EC 3.1.3.1, 3.1.3.100). Catalysed by alkaline phosphatase: HEQ26_07570; ribosome biogenesis GTPase / thiamine phosphate phosphatase: rsgA (HEQ26_14325).
  N-Carbamoyl-L-aspartate <=> (S)-Dihydroorotate. (S)-Dihydroorotate + H2O <=> N-Carbamoyl-L-aspartate (R01993, EC 3.5.2.3). Catalysed by dihydroorotase: HEQ26_06970.
  Orotidine 5'-phosphate <=> UMP. Orotidine 5'-phosphate <=> UMP + CO2 (R00965, EC 4.1.1.23). Catalysed by orotidine-5'-phosphate decarboxylase: pyrF (HEQ26_16220).
  5-Amino-6-(1-D-ribitylamino)uracil <=> 5-Amino-5-(4-hydroxybenzyl)-6-(D-ribitylimino)-5,6-dihydrouracil. 5-Amino-6-(1-D-ribitylamino)uracil + L-Tyrosine + S-Adenosyl-L-methionine <=> 5-Amino-5-(4-hydroxybenzyl)-6-(D-ribitylimino)-5,6-dihydrouracil + Iminoglycine + L-Methionine + 5'-Deoxyadenosine (R12161, EC 2.5.1.147). Catalysed by 5-amino-6-(D-ribitylamino)uracil---L-tyrosine 4-hydroxyphenyl transferase: cofH (HEQ26_12630).
  ADP-glucose <=> Amylose. ADP-glucose + Amylose <=> ADP + Amylose (R02421, EC 2.4.1.21). Catalysed by starch synthase: glgA (HEQ26_12020).
  L-Threonine <=> 2-Oxobutanoate. L-Threonine <=> 2-Oxobutanoate + Ammonia (R00996, EC 4.3.1.19). Catalysed by threonine dehydratase: ilvA (HEQ26_12330).
  7,8-Dihydroneopterin 3'-triphosphate <=> 6-Pyruvoyltetrahydropterin. 7,8-Dihydroneopterin 3'-triphosphate <=> 6-Pyruvoyltetrahydropterin + Triphosphate (R04286, EC 4.2.3.12). Catalysed by 6-pyruvoyltetrahydropterin/6-carboxytetrahydropterin synthase: queD.
  dTMP <=> dTDP. ATP + dTMP <=> ADP + dTDP (R02094, EC 2.7.4.9). Catalysed by dTMP kinase: HEQ26_10455.
  dTDP <=> dTTP. ATP + dTDP <=> ADP + dTTP (R02093, EC 2.7.4.6). Catalysed by nucleoside-diphosphate kinase: ndk.
  (2R)-O-Phospho-3-sulfolactate <=> (2R)-3-Sulfolactate. (2R)-O-Phospho-3-sulfolactate + H2O <=> (2R)-3-Sulfolactate + Orthophosphate (R05789, EC 3.1.3.71). Catalysed by 2-phosphosulfolactate phosphatase: HEQ26_14965, HEQ26_17385.
  L-Aspartate <=> Iminoaspartate. L-Aspartate + Oxygen <=> Iminoaspartate + Hydrogen peroxide (R00481, EC 1.4.3.16). Catalysed by L-aspartate oxidase: nadB (HEQ26_07670).
  Iminoaspartate <=> Quinolinate. Quinolinate + 2 H2O + Orthophosphate <=> Iminoaspartate + Glycerone phosphate (R04292, EC 2.5.1.72). Catalysed by quinolinate synthase: nadA (HEQ26_22050).
  GTP <=> (8S)-3',8-Cyclo-7,8-dihydroguanosine 5'-triphosphate. GTP + S-Adenosyl-L-methionine + Reduced acceptor <=> (8S)-3',8-Cyclo-7,8-dihydroguanosine 5'-triphosphate + 5'-Deoxyadenosine + L-Methionine + Acceptor (R09394, EC 4.1.99.22). Catalysed by GTP 3',8-cyclase: moaA (HEQ26_08655).
  (8S)-3',8-Cyclo-7,8-dihydroguanosine 5'-triphosphate <=> Precursor Z. (8S)-3',8-Cyclo-7,8-dihydroguanosine 5'-triphosphate + H2O <=> Precursor Z + Diphosphate (R11372, EC 4.6.1.17). Catalysed by cyclic pyranopterin monophosphate synthase: moaC (HEQ26_08000).
  L-Serine <=> Pyruvate. L-Serine <=> Pyruvate + Ammonia (R00220, EC 4.3.1.19). Catalysed by threonine dehydratase: ilvA.
  8-Amino-7-(carboxyamino)nonanoate <=> Dethiobiotin. 8-Amino-7-(carboxyamino)nonanoate + ATP <=> Dethiobiotin + ADP + Orthophosphate (R12934, EC 6.3.3.3). Catalysed by dethiobiotin synthetase: bioD.
  D-Glucose 1-phosphate <=> CDP-glucose. CTP + D-Glucose 1-phosphate <=> Diphosphate + CDP-glucose (R00956, EC 2.7.7.33). Catalysed by glucose-1-phosphate cytidylyltransferase: rfbF (HEQ26_00130).
  L-Histidine <=> Hercynine. L-Histidine + 3 S-Adenosyl-L-methionine + H+ <=> Hercynine + 3 S-Adenosyl-L-homocysteine (R01169, EC 2.1.1.44). Catalysed by L-histidine Nalpha-methyltransferase: egtD (HEQ26_03590).
  ADP <=> ATP. ATP + NDP <=> ADP + Nucleoside triphosphate (R00331, EC 2.7.4.6). Catalysed by nucleoside-diphosphate kinase: ndk.
  UDP <=> UTP. ATP + UDP <=> ADP + UTP (R00156, EC 2.7.4.6). Catalysed by nucleoside-diphosphate kinase: ndk.
  CTP <=> CDP. ATP + CDP <=> ADP + CTP (R00570, EC 2.7.4.6). Catalysed by nucleoside-diphosphate kinase: ndk.
  L-Arginine <=> Agmatine. L-Arginine <=> Agmatine + CO2 (R00566, EC 4.1.1.19). Catalysed by arginine decarboxylase: speA (HEQ26_00835).
  UDP-alpha-D-galactose <=> UDP-glucose. UDP-glucose <=> UDP-alpha-D-galactose (R00291, EC 5.1.3.2). Catalysed by UDP-glucose 4-epimerase: galE (HEQ26_15250), galE (HEQ26_19775).
  (S)-1-Pyrroline-5-carboxylate <=> L-Proline. L-Proline + NAD+ <=> (S)-1-Pyrroline-5-carboxylate + NADH + H+ (R01248, EC 1.5.1.2). Catalysed by pyrroline-5-carboxylate reductase: proC.
  4-Amino-5-hydroxymethyl-2-methylpyrimidine <=> 4-Amino-2-methyl-5-(phosphooxymethyl)pyrimidine. ATP + 4-Amino-5-hydroxymethyl-2-methylpyrimidine <=> ADP + 4-Amino-2-methyl-5-(phosphooxymethyl)pyrimidine (R03471, EC 2.7.1.49). Catalysed by hydroxymethylpyrimidine/phosphomethylpyrimidine kinase: thiD.
  L-Arogenate <=> L-Phenylalanine. L-Arogenate <=> L-Phenylalanine + H2O + CO2 (R00691, EC 4.2.1.51). Catalysed by prephenate dehydratase: pheA.
  UDP-glucose <=> UDP-6-sulfoquinovose. UDP-glucose + Sulfite <=> UDP-6-sulfoquinovose + H2O (R05775, EC 3.13.1.1). Catalysed by UDP-sulfoquinovose synthase: HEQ26_07110.
  N-Acylsphingosine <=> Glucosylceramide. UDP-glucose + N-Acylsphingosine <=> UDP + Glucosylceramide (R01497, EC 2.4.1.80). Catalysed by ceramide glucosyltransferase: HEQ26_14625.
  gamma-L-Glutamyl-L-cysteine <=> Glutathione. ATP + gamma-L-Glutamyl-L-cysteine + Glycine <=> ADP + Orthophosphate + Glutathione (R00497, EC 6.3.2.3). Catalysed by glutathione synthase: gshB (HEQ26_05240).
  Nitrate <=> Nitrite. Nitrite + H2O + 2 Oxidized ferredoxin <=> Nitrate + 2 Reduced ferredoxin (R00791, EC 1.7.7.2). Catalysed by ferredoxin-nitrate reductase: HEQ26_17820.
  Starch <=> D-Glucose 1-phosphate. Starch + Orthophosphate <=> Amylose + D-Glucose 1-phosphate (R02111, EC 2.4.1.1). Catalysed by glycogen phosphorylase: HEQ26_08585; 4-alpha-glucanotransferase: malQ (HEQ26_05390).
  UDP-N-acetyl-alpha-D-glucosamine <=> UDP-N-acetyl-D-mannosamine (R00420, EC 5.1.3.14). Catalysed by UDP-N-acetylglucosamine 2-epimerase (non-hydrolysing): wecB (HEQ26_16410).
  Ubiquinone + NADH + H+ => Ubiquinol + NAD+. Ubiquinone + NADH + H+ + 4 H+ <=> Ubiquinol + NAD+ + 4 H+ (R11945, EC 7.1.1.2). Catalysed by NAD(P)H-quinone oxidoreductase subunit 1: nuoH (HEQ26_01555); NAD(P)H-quinone oxidoreductase subunit 4L: nuoK (HEQ26_01575); NAD(P)H-quinone oxidoreductase subunit I: ndhI (HEQ26_01560); NAD(P)H-quinone oxidoreductase subunit K: nuoB (HEQ26_05355); NAD(P)H-quinone oxidoreductase subunit L: ndhL (HEQ26_12915); NAD(P)H-quinone oxidoreductase subunit M: ndhM (HEQ26_03520).
  Plastoquinol + Oxidized plastocyanin => Plastoquinone + Reduced plastocyanin. Plastoquinol + 2 Oxidized plastocyanin + 2 H+ <=> Plastoquinone + 2 Reduced plastocyanin + 4 H+ (R03817, EC 7.1.1.6). Catalysed by cytochrome b6-f complex iron-sulfur subunit: HEQ26_17835.
  Plastoquinone + H2O => Plastoquinol + Oxygen. 2 H2O + 2 Plastoquinone + 4 hn <=> Oxygen + 2 Plastoquinol (R09503, EC 1.10.3.9). Catalysed by photosystem II P680 reaction center D1 protein: psbA (HEQ26_02130), psbA (HEQ26_15440), psbA (HEQ26_19905); photosystem II P680 reaction center D2 protein: psbD (HEQ26_01715), psbD (HEQ26_07430).
  Reduced plastocyanin + Oxidized ferredoxin => Oxidized plastocyanin + Reduced ferredoxin. Reduced plastocyanin + Oxidized ferredoxin + hn <=> Oxidized plastocyanin + Reduced ferredoxin (R09542, EC 1.97.1.12). Catalysed by photosystem I P700 chlorophyll a apoprotein A1: psaA (HEQ26_05430); photosystem I P700 chlorophyll a apoprotein A2: psaB (HEQ26_05425); photosystem I iron-sulfur center: psaC (HEQ26_01625).
  2-Oxoadipate <=> Glutaryl-CoA. 2-Oxoadipate + CoA + NAD+ <=> Glutaryl-CoA + CO2 + NADH + H+ (R01933, EC 1.2.1.-). Catalysed by dihydrolipoyl dehydrogenase: lpdA.
  (3R)-3-Hydroxyoctadecanoyl-[acyl-carrier protein] <=> (2E)-Octadecenoyl-[acp]. (3R)-3-Hydroxyoctadecanoyl-[acyl-carrier protein] <=> (2E)-Octadecenoyl-[acp] + H2O (R07764, EC 2.3.1.-, 4.2.1.-). Catalysed by 3-hydroxyacyl-[acyl-carrier-protein] dehydratase: fabZ.
  (2E)-Octadecenoyl-[acp] <=> Octadecanoyl-[acyl-carrier protein]. (2E)-Octadecenoyl-[acp] + NADH + H+ <=> Octadecanoyl-[acyl-carrier protein] + NAD+ (R07765, EC 1.3.1.9). Catalysed by enoyl-[acyl-carrier protein] reductase I: fabI.
  L-Glutamate <=> L-Glutamine. L-Glutamine + H2O <=> L-Glutamate + Ammonia (R00256, EC 3.5.1.2, 6.3.5.5). Catalysed by glutaminase: glsA (HEQ26_05440); carbamoyl-phosphate synthase large subunit: carB; carbamoyl-phosphate synthase small subunit: carA; phosphoribosylformylglycinamidine synthase subunit PurQ / glutaminase: purQ.
  L-Glutamate <=> (S)-1-Pyrroline-5-carboxylate. (S)-1-Pyrroline-5-carboxylate + NAD+ + 2 H2O <=> L-Glutamate + NADH + H+ (R00707, EC 1.2.1.88). Catalysed by RHH-type transcriptional regulator, proline utilization regulon repressor / proline dehydrogenase / delta 1-pyrroline-5-carboxylate dehydrogenase: pruA.
  2-Oxoglutarate <=> L-Glutamate. L-Glutamate + NAD+ + H2O <=> 2-Oxoglutarate + Ammonia + NADH + H+ (R00243, EC 1.4.1.3). Catalysed by glutamate dehydrogenase (NAD(P)+): HEQ26_14000.
  L-erythro-4-Hydroxyglutamate <=> L-1-Pyrroline-3-hydroxy-5-carboxylate. L-1-Pyrroline-3-hydroxy-5-carboxylate + NAD+ + 2 H2O <=> L-erythro-4-Hydroxyglutamate + NADH + H+ (R04444, EC 1.2.1.88). Catalysed by RHH-type transcriptional regulator, proline utilization regulon repressor / proline dehydrogenase / delta 1-pyrroline-5-carboxylate dehydrogenase: pruA.
  L-erythro-4-Hydroxyglutamate <=> L-1-Pyrroline-3-hydroxy-5-carboxylate. L-1-Pyrroline-3-hydroxy-5-carboxylate + NADP+ + 2 H2O <=> L-erythro-4-Hydroxyglutamate + NADPH + H+ (R04445, EC 1.2.1.88). Catalysed by RHH-type transcriptional regulator, proline utilization regulon repressor / proline dehydrogenase / delta 1-pyrroline-5-carboxylate dehydrogenase: pruA.
  L-erythro-4-Hydroxyglutamate <=> L-4-Hydroxyglutamate semialdehyde. L-erythro-4-Hydroxyglutamate + NADH + H+ <=> L-4-Hydroxyglutamate semialdehyde + NAD+ + H2O (R05051, EC 1.2.1.88). Catalysed by RHH-type transcriptional regulator, proline utilization regulon repressor / proline dehydrogenase / delta 1-pyrroline-5-carboxylate dehydrogenase: pruA.
  Glyoxylate <=> Glycolate. Glycolate + Acceptor <=> Glyoxylate + Reduced acceptor (R00476, EC 1.1.99.14). Catalysed by glycolate dehydrogenase FAD-linked subunit: glcD; glycolate dehydrogenase iron-sulfur subunit: HEQ26_22305.
  Acetate <=> Acetyl adenylate. ATP + Acetate <=> Diphosphate + Acetyl adenylate (R00316, EC 6.2.1.1). Catalysed by acetyl-CoA synthetase: acs.
  Acetyl adenylate <=> Acetyl-CoA. Acetyl adenylate + CoA <=> AMP + Acetyl-CoA (R00236, EC 6.2.1.1). Catalysed by acetyl-CoA synthetase: acs.
  D-Alanine <=> D-Alanyl-D-alanine. ATP + 2 D-Alanine <=> ADP + Orthophosphate + D-Alanyl-D-alanine (R01150, EC 6.3.2.4). Catalysed by D-alanine-D-alanine ligase: HEQ26_14330.
  Phosphoenolpyruvate <=> Pyruvate. Nucleoside triphosphate + Pyruvate <=> NDP + Phosphoenolpyruvate (R02320, EC 2.7.1.40). Catalysed by pyruvate kinase: HEQ26_20875.
  Oxaloacetate <=> L-Aspartate. L-Aspartate + H2O + Oxygen <=> Oxaloacetate + Ammonia + Hydrogen peroxide (R00357, EC 1.4.3.16). Catalysed by L-aspartate oxidase: nadB.
  2-Oxoglutarate <=> Succinyl-CoA. 2-Oxoglutarate + CoA + NAD+ <=> Succinyl-CoA + CO2 + NADH + H+ (R08549, EC 1.2.1.105). Catalysed by dihydrolipoyl dehydrogenase: lpdA.
  D-Glutamate <=> D-Glutamine. D-Glutamine + H2O <=> D-Glutamate + Ammonia (R01579, EC 3.5.1.2). Catalysed by glutaminase: glsA; phosphoribosylformylglycinamidine synthase subunit PurQ / glutaminase: purQ.
  Itaconate <=> Itaconyl-CoA. ATP + Itaconate + CoA <=> ADP + Orthophosphate + Itaconyl-CoA (R02404, EC 6.2.1.5). Catalysed by succinyl-CoA synthetase alpha subunit: HEQ26_12300.
  GDP <=> GTP. GTP + Pyruvate <=> GDP + Phosphoenolpyruvate (R00430, EC 2.7.1.40). Catalysed by pyruvate kinase: HEQ26_20875.
  Xanthosine 5'-phosphate <=> Xanthosine. Xanthosine 5'-phosphate + H2O <=> Xanthosine + Orthophosphate (R02719, EC 3.1.3.5). Catalysed by 5'/3'-nucleotidase: surE.
  dGTP <=> dGMP. dGTP + H2O <=> dGMP + Diphosphate (R01855, EC 3.6.1.-). Catalysed by XTP/dITP diphosphohydrolase: rdgB (HEQ26_13055).
  Deoxyguanosine <=> dGMP. dGMP + H2O <=> Deoxyguanosine + Orthophosphate (R01968, EC 3.1.3.5). Catalysed by 5'/3'-nucleotidase: surE.
  Tetrahydrofolate <=> 10-Formyltetrahydrofolate. 10-Formyltetrahydrofolate + H2O <=> Formate + Tetrahydrofolate (R00944, EC 3.5.1.10). Catalysed by formyltetrahydrofolate deformylase: purU (HEQ26_07985).
  Tetrahydrofolate <=> 5,10-Methenyltetrahydrofolate. 5'-Phosphoribosylglycinamide + 5,10-Methenyltetrahydrofolate + H2O <=> 5'-Phosphoribosyl-N-formylglycinamide + Tetrahydrofolate (R04326, EC 2.1.2.2). Catalysed by phosphoribosylglycinamide formyltransferase 1: HEQ26_02200.
  Adenosine <=> Adenine. Adenosine + Orthophosphate <=> Adenine + alpha-D-Ribose 1-phosphate (R01561, EC 2.4.2.1). Catalysed by purine-nucleoside/S-methyl-5'-thioadenosine phosphorylase / adenosine deaminase: pgeF.
  dATP <=> dADP. dATP + Pyruvate <=> dADP + Phosphoenolpyruvate (R01138, EC 2.7.1.40). Catalysed by pyruvate kinase: HEQ26_20875.
  dAMP <=> Deoxyadenosine. dAMP + H2O <=> Deoxyadenosine + Orthophosphate (R02088, EC 3.1.3.5). Catalysed by 5'/3'-nucleotidase: surE.
  Methanesulfonic acid <=> Sulfite. Methanesulfonic acid + Reduced FMN + Oxygen <=> FMN + Sulfite + H2O + Formaldehyde (R10206, EC 1.14.14.34, 1.14.14.5). Catalysed by FMN reductase: ssuE (HEQ26_03115); alkanesulfonate monooxygenase: ssuD (HEQ26_03110).
  Phytyl diphosphate <=> Geranylgeranyl diphosphate. Geranylgeranyl diphosphate + 3 H+ + 3 NADPH <=> Phytyl diphosphate + 3 NADP+ (R02063, EC 1.3.1.83). Catalysed by geranylgeranyl diphosphate/geranylgeranyl-bacteriochlorophyllide a reductase: chlP (HEQ26_02025).
  Dimethylallyl diphosphate <=> tRNA containing 6-isopentenyladenosine. Dimethylallyl diphosphate + tRNA adenine <=> Diphosphate + tRNA containing 6-isopentenyladenosine (R01122, EC 2.5.1.75). Catalysed by tRNA dimethylallyltransferase: miaA (HEQ26_14110).
  D-Fructose 1-phosphate <=> Glycerone phosphate. D-Fructose 1-phosphate <=> Glycerone phosphate + D-Glyceraldehyde (R02568, EC 4.1.2.13). Catalysed by fructose-bisphosphate aldolase, class II: fba.
  CMP <=> Cytidine. CMP + H2O <=> Cytidine + Orthophosphate (R00511, EC 3.1.3.5). Catalysed by 5'/3'-nucleotidase: surE.
  dUDP <=> dUMP. ATP + dUMP <=> ADP + dUDP (R02098, EC 2.7.4.9). Catalysed by dTMP kinase: HEQ26_10455.
  L-Lysine <=> (3S)-3,6-Diaminohexanoate (R00461, EC 5.4.3.2). Catalysed by lysine 2,3-aminomutase: HEQ26_18020.
  Chitobiose <=> N-Acetyl-D-glucosamine. Chitobiose + H2O <=> 2 N-Acetyl-D-glucosamine (R00022, EC 3.2.1.52). Catalysed by beta-N-acetylhexosaminidase: nagZ (HEQ26_16595).
  Magnesium protoporphyrin <=> Magnesium protoporphyrin monomethyl ester. S-Adenosyl-L-methionine + Magnesium protoporphyrin <=> S-Adenosyl-L-homocysteine + Magnesium protoporphyrin monomethyl ester (R04237, EC 2.1.1.11). Catalysed by magnesium-protoporphyrin O-methyltransferase: HEQ26_07090.
  Links NADPH + Magnesium protoporphyrin monomethyl ester and NADP+ + Divinylprotochlorophyllide. Magnesium protoporphyrin monomethyl ester + 3 NADPH + 3 H+ + 3 Oxygen <=> Divinylprotochlorophyllide + 3 NADP+ + 5 H2O (R10068, EC 1.14.13.81). Catalysed by magnesium-protoporphyrin IX monomethyl ester (oxidative) cyclase: acsF (HEQ26_04655), acsF (HEQ26_13900).
  Chlorophyllide <=> Chlorophyll a. Chlorophyllide + Phytyl diphosphate <=> Chlorophyll a + Diphosphate (R06284, EC 2.5.1.62). Catalysed by chlorophyll/bacteriochlorophyll a synthase: chlG (HEQ26_01835).
  Protochlorophyllide <=> Chlorophyllide. Chlorophyllide + Oxidized ferredoxin + 2 ADP + 2 Orthophosphate <=> Protochlorophyllide + Reduced ferredoxin + 2 ATP + 2 H2O (R06282, EC 1.3.7.7). Catalysed by light-independent protochlorophyllide reductase subunit L: HEQ26_04735.
  Hydroxyproline <=> L-1-Pyrroline-3-hydroxy-5-carboxylate. Hydroxyproline + NAD+ <=> L-1-Pyrroline-3-hydroxy-5-carboxylate + NADH + H+ (R03291, EC 1.5.1.2). Catalysed by pyrroline-5-carboxylate reductase: proC.
  Hydroxyproline <=> L-1-Pyrroline-3-hydroxy-5-carboxylate. Hydroxyproline + NADP+ <=> L-1-Pyrroline-3-hydroxy-5-carboxylate + NADPH + H+ (R03293, EC 1.5.1.2). Catalysed by pyrroline-5-carboxylate reductase: proC.
  UMP <=> Uridine. UMP + H2O <=> Uridine + Orthophosphate (R00963, EC 3.1.3.5). Catalysed by 5'/3'-nucleotidase: surE.
  UMP <=> Uracil. UMP + Diphosphate <=> Uracil + 5-Phospho-alpha-D-ribose 1-diphosphate (R00966, EC 2.4.2.9). Catalysed by uracil phosphoribosyltransferase: upp (HEQ26_18865); pyrimidine operon attenuation protein / uracil phosphoribosyltransferase: pyrR (HEQ26_10965).
  Thiamin diphosphate <=> Thiamin monophosphate. Thiamin diphosphate + H2O <=> Thiamin monophosphate + Orthophosphate (R00615, EC 3.6.1.-). Catalysed by ribosome biogenesis GTPase / thiamine phosphate phosphatase: rsgA.
  Links Ubiquinol and Ubiquinone. 2 Ubiquinol + Oxygen + 4 H+ <=> 2 Ubiquinone + 2 H2O + 4 H+ (R11325, EC 7.1.1.7). Catalysed by cytochrome bd ubiquinol oxidase subunit II: cydB (HEQ26_20295).
  L-Aspartate 4-semialdehyde <=> L-Homocysteine. Hydrogen sulfide + L-Aspartate 4-semialdehyde + 2 Reduced ferredoxin + 2 H+ <=> L-Homocysteine + H2O + 2 Oxidized ferredoxin (R12505, EC 2.8.1.16). Catalysed by L-aspartate semialdehyde sulfurtransferase: HEQ26_21490; L-aspartate semialdehyde sulfurtransferase ferredoxin: HEQ26_03700.
  UDP-N-acetylmuramoyl-L-alanyl-D-glutamyl-6-carboxy-L-lysyl-D-alanyl-D-alanine <=> Undecaprenyl-diphospho-N-acetylmuramoyl-L-alanyl-D-glutamyl-meso-2,6-diaminopimeloyl-D-alanyl-D-alanine. UDP-N-acetylmuramoyl-L-alanyl-D-glutamyl-6-carboxy-L-lysyl-D-alanyl-D-alanine + di-trans,poly-cis-Undecaprenyl phosphate <=> UMP + Undecaprenyl-diphospho-N-acetylmuramoyl-L-alanyl-D-glutamyl-meso-2,6-diaminopimeloyl-D-alanyl-D-alanine (R05630, EC 2.7.8.13). Catalysed by phospho-N-acetylmuramoyl-pentapeptide-transferase: HEQ26_07545.
  Undecaprenyl-diphospho-N-acetylmuramoyl-L-alanyl-D-glutamyl-meso-2,6-diaminopimeloyl-D-alanyl-D-alanine <=> Undecaprenyl-diphospho-N-acetylmuramoyl-(N-acetylglucosamine)-L-alanyl-D-glutamyl-meso-2,6-diaminopimeloyl-D-alanyl-D-alanine. Undecaprenyl-diphospho-N-acetylmuramoyl-L-alanyl-D-glutamyl-meso-2,6-diaminopimeloyl-D-alanyl-D-alanine + UDP-N-acetyl-alpha-D-glucosamine <=> Undecaprenyl-diphospho-N-acetylmuramoyl-(N-acetylglucosamine)-L-alanyl-D-glutamyl-meso-2,6-diaminopimeloyl-D-alanyl-D-alanine + UDP (R05032, EC 2.4.1.227). Catalysed by UDP-N-acetylglucosamine--N-acetylmuramyl-(pentapeptide) pyrophosphoryl-undecaprenol N-acetylglucosamine transferase: murG (HEQ26_19140).
  Nicotinate D-ribonucleotide <=> Nicotinate D-ribonucleoside. Nicotinate D-ribonucleotide + H2O <=> Nicotinate D-ribonucleoside + Orthophosphate (R03346, EC 3.1.3.5). Catalysed by 5'/3'-nucleotidase: surE.
  dGDP <=> dGTP. dGTP + Pyruvate <=> dGDP + Phosphoenolpyruvate (R01858, EC 2.7.1.40). Catalysed by pyruvate kinase: HEQ26_20875.
  dGDP <=> dGMP. ATP + dGMP <=> ADP + dGDP (R02090, EC 2.7.4.8). Catalysed by guanylate kinase: gmk.
  1,4-beta-D-Mannan <=> D-Mannose. 1,4-beta-D-Mannan + (n-1) H2O <=> n D-Mannose (R01332, EC 3.2.1.78). Catalysed by mannan endo-1,4-beta-mannosidase: HEQ26_03225.
  L-Alanine <=> Pyruvate. L-Alanine + NAD+ + H2O <=> Pyruvate + Ammonia + NADH + H+ (R00396, EC 1.4.1.1). Catalysed by alanine dehydrogenase: ald (HEQ26_13030).
  L-Alanine <=> D-Alanine (R00401, EC 5.1.1.1). Catalysed by alanine racemase: HEQ26_01520.
  Indole <=> L-Tryptophan. L-Serine + Indole <=> L-Tryptophan + H2O (R00674, EC 4.2.1.20). Catalysed by tryptophan synthase alpha chain: trpA; tryptophan synthase beta chain: trpB.
  O-Phospho-L-serine <=> L-Cysteine. O-Phospho-L-serine + Hydrogen sulfide <=> L-Cysteine + Orthophosphate (R07274, EC 2.5.1.47). Catalysed by cysteine synthase: HEQ26_16635.
  Thymidine <=> dTMP. dTMP + H2O <=> Thymidine + Orthophosphate (R01569, EC 3.1.3.5). Catalysed by 5'/3'-nucleotidase: surE.
  7,8-Diaminononanoate <=> 8-Amino-7-(carboxyamino)nonanoate. 7,8-Diaminononanoate + CO2 <=> 8-Amino-7-(carboxyamino)nonanoate (R12933, EC 6.3.3.3). Catalysed by dethiobiotin synthetase: bioD.
  Urea <=> HCO3-. Urea + 2 H2O <=> HCO3- + 2 Ammonia (R13420, EC 3.5.1.5). Catalysed by urease subunit alpha: ureC (HEQ26_21425); urease subunit gamma: ureA (HEQ26_21405).
  Maltose <=> D-Glucose. Amylose + n D-Glucose <=> n Maltose (R05196, EC 2.4.1.25). Catalysed by 4-alpha-glucanotransferase: malQ.
  4a-Hydroxytetrahydrobiopterin <=> Dihydrobiopterin. 4a-Hydroxytetrahydrobiopterin <=> Dihydrobiopterin + H2O (R04734, EC 4.2.1.96). Catalysed by 4a-hydroxytetrahydrobiopterin dehydratase: HEQ26_04585.
  Reduced FMN <=> FMN. Reduced FMN + NADP+ <=> FMN + NADPH + H+ (R05706, EC 1.5.1.38). Catalysed by FMN reductase: ssuE.
  5-Oxoproline <=> L-Glutamate. ATP + 5-Oxoproline + 2 H2O <=> ADP + Orthophosphate + L-Glutamate (R00251, EC 3.5.2.9). Catalysed by 5-oxoprolinase (ATP-hydrolysing): HEQ26_10310.
  Propanoate <=> Propanoyl-CoA. ATP + Propanoate + CoA <=> AMP + Diphosphate + Propanoyl-CoA (R00925, EC 6.2.1.1). Catalysed by acetyl-CoA synthetase: acs.
  L-Glutamate 5-semialdehyde <=> L-Glutamate. L-Glutamate 5-semialdehyde + NAD+ + H2O <=> L-Glutamate + NADH + H+ (R00245, EC 1.2.1.88). Catalysed by RHH-type transcriptional regulator, proline utilization regulon repressor / proline dehydrogenase / delta 1-pyrroline-5-carboxylate dehydrogenase: pruA.
  sn-Glycerol 3-phosphate <=> 1-Acyl-sn-glycerol 3-phosphate. Acyl phosphate + sn-Glycerol 3-phosphate <=> 1-Acyl-sn-glycerol 3-phosphate + Orthophosphate (R12241, EC 2.3.1.275). Catalysed by acyl phosphate:glycerol-3-phosphate acyltransferase: plsY (HEQ26_12275).
  1,2-Diacyl-sn-glycerol <=> 3-D-Glucosyl-1,2-diacylglycerol. UDP-glucose + 1,2-Diacyl-sn-glycerol <=> UDP + 3-D-Glucosyl-1,2-diacylglycerol (R02689, EC 2.4.1.336). Catalysed by 1,2-diacylglycerol 3-beta-glucosyltransferase: HEQ26_17960.
  3-D-Glucosyl-1,2-diacylglycerol <=> 1,2-Diacyl-3-beta-D-galactosyl-sn-glycerol (R11080, EC 5.1.3.34). Catalysed by monoglucosyldiacylglycerol epimerase: HEQ26_06890.
  N-Acetyl-D-glucosamine 6-phosphate <=> D-Glucosamine 6-phosphate. N-Acetyl-D-glucosamine 6-phosphate + H2O <=> D-Glucosamine 6-phosphate + Acetate (R02059, EC 3.5.1.25). Catalysed by N-acetylglucosamine-6-phosphate deacetylase: nagA (HEQ26_06935).
  N-Acetyl-D-glucosamine 6-phosphate <=> N-Acetylmuramic acid 6-phosphate. (R)-Lactate + N-Acetyl-D-glucosamine 6-phosphate <=> N-Acetylmuramic acid 6-phosphate + H2O (R08555, EC 4.2.1.126). Catalysed by N-acetylmuramic acid 6-phosphate etherase: murQ (HEQ26_06190).
  CDP-diacylglycerol <=> Phosphatidylglycerophosphate. CDP-diacylglycerol + sn-Glycerol 3-phosphate <=> CMP + Phosphatidylglycerophosphate (R01801, EC 2.7.8.5). Catalysed by CDP-diacylglycerol---glycerol-3-phosphate 3-phosphatidyltransferase: pgsA (HEQ26_18560).
  Glutathione disulfide <=> Glutathione. 2 Glutathione + NADP+ <=> Glutathione disulfide + NADPH + H+ (R00115, EC 1.8.1.7). Catalysed by glutathione reductase (NADPH): gor (HEQ26_03210).
  L-Asparagine <=> L-Aspartate. L-Asparagine + H2O <=> L-Aspartate + Ammonia (R00485, EC 3.5.1.1). Catalysed by L-asparaginase / beta-aspartyl-peptidase: HEQ26_22225.
  L-Asparagine <=> L-Aspartate. ATP + L-Aspartate + L-Glutamine + H2O <=> AMP + Diphosphate + L-Asparagine + L-Glutamate (R00578, EC 6.3.5.4). Catalysed by asparagine synthase (glutamine-hydrolysing): HEQ26_20565.
  ITP <=> IMP. ITP + H2O <=> IMP + Diphosphate (R00720, EC 3.6.1.66). Catalysed by XTP/dITP diphosphohydrolase: rdgB.
  ITP <=> IDP. ATP + IDP <=> ADP + ITP (R00722, EC 2.7.4.6). Catalysed by nucleoside-diphosphate kinase: ndk.
  Acyl-[acyl-carrier protein] <=> trans-2,3-Dehydroacyl-[acyl-carrier protein]. Acyl-[acyl-carrier protein] + NADP+ <=> trans-2,3-Dehydroacyl-[acyl-carrier protein] + NADPH + H+ (R01404, EC 1.3.1.10). Catalysed by enoyl-[acyl-carrier protein] reductase I: fabI.
  Deoxycytidine <=> dCMP. dCMP + H2O <=> Deoxycytidine + Orthophosphate (R01664, EC 3.1.3.5). Catalysed by 5'/3'-nucleotidase: surE.
  (R)-S-Lactoylglutathione <=> (R)-Lactate. (R)-S-Lactoylglutathione + H2O <=> Glutathione + (R)-Lactate (R01736, EC 3.1.2.6). Catalysed by hydroxyacylglutathione hydrolase: gloB (HEQ26_04765).
  O-Acetyl-L-homoserine <=> L-Homoserine. Acetyl-CoA + L-Homoserine <=> CoA + O-Acetyl-L-homoserine (R01776, EC 2.3.1.31). Catalysed by homoserine O-acetyltransferase/O-succinyltransferase: metX.
  Nicotinamide-beta-riboside <=> Nicotinamide D-ribonucleotide. Nicotinamide D-ribonucleotide + H2O <=> Nicotinamide-beta-riboside + Orthophosphate (R02323, EC 3.1.3.5). Catalysed by 5'/3'-nucleotidase: surE.
  Deoxyuridine <=> dUMP. dUMP + H2O <=> Deoxyuridine + Orthophosphate (R02102, EC 3.1.3.5). Catalysed by 5'/3'-nucleotidase: surE.
  (R)-S-Lactoylglutathione <=> Methylglyoxal. (R)-S-Lactoylglutathione <=> Glutathione + Methylglyoxal (R02530, EC 4.4.1.5). Catalysed by lactoylglutathione lyase: gloA (HEQ26_01370).
  2-Deoxy-D-ribose 5-phosphate <=> D-Glyceraldehyde 3-phosphate. 2-Deoxy-D-ribose 5-phosphate <=> D-Glyceraldehyde 3-phosphate + Acetaldehyde (R01066, EC 4.1.2.4). Catalysed by deoxyribose-phosphate aldolase: deoC (HEQ26_04130).
  (3R)-3-Hydroxyacyl-[acyl-carrier protein] <=> trans-2,3-Dehydroacyl-[acyl-carrier protein]. (3R)-3-Hydroxyacyl-[acyl-carrier protein] <=> trans-2,3-Dehydroacyl-[acyl-carrier protein] + H2O (R10208, EC 4.2.1.59). Catalysed by 3-hydroxyacyl-[acyl-carrier-protein] dehydratase: fabZ.
  UDPMurNAc(oyl-L-Ala-D-gamma-Glu-L-Lys-D-Ala-D-Ala) <=> MurAc(oyl-L-Ala-D-gamma-Glu-L-Lys-D-Ala-D-Ala)-diphospho-undecaprenol. UDPMurNAc(oyl-L-Ala-D-gamma-Glu-L-Lys-D-Ala-D-Ala) + di-trans,poly-cis-Undecaprenyl phosphate <=> UMP + MurAc(oyl-L-Ala-D-gamma-Glu-L-Lys-D-Ala-D-Ala)-diphospho-undecaprenol (R05629, EC 2.7.8.13). Catalysed by phospho-N-acetylmuramoyl-pentapeptide-transferase: HEQ26_07545.
  MurAc(oyl-L-Ala-D-gamma-Glu-L-Lys-D-Ala-D-Ala)-diphospho-undecaprenol <=> Undecaprenyl-diphospho-N-acetylmuramoyl-(N-acetylglucosamine)-L-alanyl-gamma-D-glutamyl-L-lysyl-D-alanyl-D-alanine. MurAc(oyl-L-Ala-D-gamma-Glu-L-Lys-D-Ala-D-Ala)-diphospho-undecaprenol + UDP-N-acetyl-alpha-D-glucosamine <=> Undecaprenyl-diphospho-N-acetylmuramoyl-(N-acetylglucosamine)-L-alanyl-gamma-D-glutamyl-L-lysyl-D-alanyl-D-alanine + UDP (R05662, EC 2.4.1.227). Catalysed by UDP-N-acetylglucosamine--N-acetylmuramyl-(pentapeptide) pyrophosphoryl-undecaprenol N-acetylglucosamine transferase: murG.
  XTP <=> Xanthosine 5'-phosphate. XTP + H2O <=> Xanthosine 5'-phosphate + Diphosphate (R02720, EC 3.6.1.66). Catalysed by XTP/dITP diphosphohydrolase: rdgB.
  3'-AMP <=> Adenosine. 3'-AMP + H2O <=> Adenosine + Orthophosphate (R01562, EC 3.1.3.6). Catalysed by 5'/3'-nucleotidase: surE.
  3'-UMP <=> Uridine. 3'-UMP + H2O <=> Uridine + Orthophosphate (R01877, EC 3.1.3.6). Catalysed by 5'/3'-nucleotidase: surE.
  Carbamate <=> Carbamoyl phosphate. ATP + Carbamate <=> ADP + Carbamoyl phosphate (R01395, EC 6.3.5.5). Catalysed by carbamoyl-phosphate synthase large subunit: carB; carbamoyl-phosphate synthase small subunit: carA.
  Glutaminyl-tRNA <=> L-Glutamyl-tRNA(Gln). Glutaminyl-tRNA + L-Glutamate + Orthophosphate + ADP <=> L-Glutamyl-tRNA(Gln) + L-Glutamine + ATP + H2O (R03905, EC 6.3.5.7). Catalysed by aspartyl-tRNA(Asn)/glutamyl-tRNA(Gln) amidotransferase subunit B: gatB (HEQ26_01950); aspartyl-tRNA(Asn)/glutamyl-tRNA(Gln) amidotransferase subunit C: gatC (HEQ26_02460).
  3'-CMP <=> Cytidine. 3'-CMP + H2O <=> Cytidine + Orthophosphate (R02370, EC 3.1.3.6). Catalysed by 5'/3'-nucleotidase: surE.
  Selenohomocysteine <=> L-Selenomethionine. Selenohomocysteine + 5-Methyltetrahydropteroyltri-L-glutamate <=> L-Selenomethionine + Tetrahydropteroyltri-L-glutamate (R09365, EC 2.1.1.13). Catalysed by 5-methyltetrahydrofolate--homocysteine methyltransferase: metH.
  Guanosine 3'-phosphate <=> Guanosine. Guanosine 3'-phosphate + H2O <=> Guanosine + Orthophosphate (R02148, EC 3.1.3.6). Catalysed by 5'/3'-nucleotidase: surE.
  Cobalt-precorrin 3 <=> Cobalt-precorrin 4. Cobalt-precorrin 3 + S-Adenosyl-L-methionine <=> Cobalt-precorrin 4 + S-Adenosyl-L-homocysteine (R05809, EC 2.1.1.131). Catalysed by cobalt-precorrin 5A hydrolase / cobalt-factor III methyltransferase / precorrin-3B C17-methyltransferase: cobJ.
  Chlorophyll b <=> Chlorophyllide b. Chlorophyllide b + Phytyl diphosphate <=> Chlorophyll b + Diphosphate (R09067, EC 2.5.1.62). Catalysed by chlorophyll/bacteriochlorophyll a synthase: chlG.
  gamma-L-Glutamyl-L-2-aminobutyrate <=> Ophthalmate. ATP + gamma-L-Glutamyl-L-2-aminobutyrate + Glycine <=> ADP + Orthophosphate + Ophthalmate (R10994, EC 6.3.2.3). Catalysed by glutathione synthase: gshB.
  Acyl-[acyl-carrier protein] <=> Acyl phosphate. Acyl-[acyl-carrier protein] + Orthophosphate <=> Acyl phosphate + Acyl-carrier protein (R12240, EC 2.3.1.274). Catalysed by phosphate acyltransferase: plsX (HEQ26_09375).

Other genes on the map
  apcB (HEQ26_16495): allophycocyanin beta subunit [K02093]
  apcB (HEQ26_06775): phycobilisome core component [K02097]
  HEQ26_16565: F0F1 ATP synthase subunit B [K02109]
  HEQ26_16570: F0F1 ATP synthase subunit B' [K02109]
  atpE (HEQ26_16575): F-type H+-transporting ATPase subunit c [K02110]
  atpD (HEQ26_19025): F-type H+/Na+-transporting ATPase subunit beta [K02112; EC 7.1.2.2, 7.2.2.1]
  ctaD (HEQ26_14375): cytochrome c oxidase subunit I [K02274; EC 7.1.1.9]
  ctaD (HEQ26_21995): cytochrome c oxidase subunit I [K02274; EC 7.1.1.9]
  HEQ26_14380: heme-copper oxidase subunit III [K02276; EC 7.1.1.9]
  cpcA (HEQ26_17025): phycocyanin alpha chain [K02284]
  HEQ26_17035: phycobilisome linker polypeptide [K02287]
  petD (HEQ26_02660): cytochrome b6-f complex subunit 4 [K02637]
  HEQ26_07925: 2Fe-2S iron-sulfur cluster binding domain-containing protein [K02639]
  petG (HEQ26_10060): cytochrome b6-f complex subunit 5 [K02640]
  petL (HEQ26_05455): cytochrome b6-f complex subunit 6 [K02642]
  petM (HEQ26_10905): cytochrome b6-f complex subunit 7 [K02643]
  psaI (HEQ26_05290): photosystem I subunit VIII [K02696]
  psaK (HEQ26_04625): photosystem I subunit X [K02698]
  psaK (HEQ26_09230): photosystem I subunit X [K02698]
  psaX (HEQ26_05050): photosystem I 4.8kDa protein [K02702]
  psbB (HEQ26_16020): photosystem II CP47 chlorophyll apoprotein [K02704]
  psbC (HEQ26_01720): photosystem II CP43 chlorophyll apoprotein [K02705]
  psbE (HEQ26_05315): photosystem II cytochrome b559 subunit alpha [K02707]
  psbH (HEQ26_08375): photosystem II PsbH protein [K02709]
  psbU (HEQ26_07665): photosystem II PsbU protein [K02719]
  psbZ (HEQ26_04235): photosystem II PsbZ protein [K02724]
  petN (HEQ26_12680): cytochrome b6-f complex subunit 8 [K03689]
  pbpC (HEQ26_13075): penicillin-binding protein 1C [K05367; EC 2.4.99.28]
  mrdA (HEQ26_19495): penicillin-binding protein 2 [K05515; EC 3.4.16.4]
  psb27 (HEQ26_12625): photosystem II Psb27 protein [K08902]

This pathway is Metabolic pathways - Dolichospermum sp. DL01.
KEGG pathway doc01100

Modules complete in this genome
  Lysine biosynthesis, DAP aminotransferase pathway, aspartate => lysine (M00527)
  Cysteine biosynthesis, serine => cysteine (M00021)
  Tryptophan biosynthesis, chorismate => tryptophan (M00023)
  Ornithine biosynthesis, glutamate => ornithine (M00028)
  NAD(P)H:quinone oxidoreductase, chloroplasts and cyanobacteria (M00145)
  Citrate cycle, first carbon oxidation, oxaloacetate => 2-oxoglutarate (M00010)
  Glycolysis, core module involving three-carbon compounds (M00002)
  Glycolysis (Embden-Meyerhof pathway), glucose => pyruvate (M00001)
  Pentose phosphate pathway, non-oxidative phase, fructose-6P => ribose-5P (M00007)
  Proline biosynthesis, glutamate => proline (M00015)
  Coenzyme A biosynthesis, pantothenate => CoA (M00120)
  Heme biosynthesis, plants and bacteria, glutamate => heme (M00121)
  C5 isoprenoid biosynthesis, non-mevalonate pathway (M00096)
  Cytochrome c oxidase, prokaryotes (M00155)
  Glycine cleavage system (M00621)
  Assimilatory nitrate reduction, nitrate => ammonia (M00531)
  Leucine biosynthesis, 2-oxoisovalerate => 2-oxoisocaproate (M00432)
  Photosystem II (M00161)
  Pyruvate oxidation, pyruvate => acetyl-CoA (M00307)
  dTDP-L-Rha biosynthesis, Glc-1P => dTDP-L-Rha (M00793)
  Glycogen biosynthesis, glucose-1P => glycogen/starch (M00854)
  Lipoic acid biosynthesis, plants and bacteria, octanoyl-ACP => dihydrolipoyl-E2/H (M00881)
  Proline degradation, proline => glutamate (M00970)
  Phylloquinone biosynthesis, chorismate (+ phytyl-PP) => phylloquinol (M00932)
  UDP-GlcNAc biosynthesis, prokaryotes, Fru-6P => UDP-GlcNAc (M00909)
  UDP-MurNAc biosynthesis, Fru-6P => UDP-MurNAc (M00995)
  PreQ1 biosynthesis, GTP => 7-Aminomethyl-7-deazaguanine (M00988)
  Ornithine-ammonia cycle (M00978)
